dTDP-beta-L-digitoxose biosynthesis in Lactiplantibacillus plantarum WCFS1
Subsystem of LPL_RA7 (Devlin-Moyer/macaw), a genome-scale metabolic model of Lactiplantibacillus plantarum WCFS1. It holds 3 reactions and 3 genes.

- dTDP-3,4-didehydro-2,6-dideoxy-alpha-D-glucose + NADPH + H+ -> dTDP-4-dehydro-2,6-dideoxy-alpha-D-threo-hexopyranose + NADP+ in the system. dTDP-3,4-diketo-2,6-dideoxy-D-glucose 3-ketoreductase;dTDP-2,6-dideoxy-D-glycero-hex-2-enos-4-ulose 3-ketoreductase;dTDP-3,4-didehydro-2,6-dideoxy-alpha-D-glucose reductase (EC 1.1.1.384), encoded by lp_1136. PMID 11932454.
- alpha-D-glucopyranose 1-phosphate + H+ + dTTP <-> dTDP-alpha-D-glucose + diphosphate in the system. glucose-1-phosphate thymidylyltransferase;dTDP-glucose pyrophosphorylase (EC 2.7.7.24), encoded by lp_1186.
- dTDP-alpha-D-glucose -> dTDP-4-dehydro-6-deoxy-alpha-D-glucopyranose + H2O in the system. dTDP-glucose 4,6-dehydratase;dTDP-glucose-4,6-dehydratase;dTDP-D-glucose 4,6-dehydratase (EC 4.2.1.46), encoded by lp_1189.

Genes: lp_1136, lp_1186, lp_1189